Arginine and proline metabolism in Escherichia coli P0298942 1
Subsystem of AGORA2 Escherichia coli P0298942 1, a genome-scale metabolic model of Escherichia coli P0298942 1, version 2.01. It holds 35 reactions and 30 genes.

1. 5-deoxyadenosine nuclosidase
   5-Deoxyadenosine + H2O → 5-deoxyribose + Adenine  (cytosol)

2. Trans-aconitate methyltransferase, EC 2.1.1.144
   trans-Aconitate + S-Adenosyl-L-methionine → E-3-carboxy-2-pentenedioate 6-methyl ester + S-Adenosyl-L-homocysteine  (cytosol)
   Genes: ECP02989421_RS03875

3. acetylornithine transaminase, EC 2.6.1.11
   N(2)-acetyl-L-ornithine + 2-Oxoglutarate ⇌ 2-acetamido-5-oxopentanoate + L-glutamate  (cytosol)
   Genes: 1116141.3.4554_7.peg

4. glutamate 5-kinase, EC 2.7.2.11
   ATP + L-glutamate → ADP + L-Glutamate 5-phosphate  (cytosol)
   Genes: 1116141.3.432.peg

5. Glutamate-5-semialdehyde dehydrogenase, reversible, EC 1.2.1.41
   L-Glutamate 5-phosphate + H+ + NADPH ⇌ L-Glutamate 5-semialdehyde + NADP+ + phosphate  (cytosol)
   Genes: ECP02989421_RS02160

6. ornithine transacetylase, EC 2.3.1.35
   N(2)-acetyl-L-ornithine + L-glutamate ⇌ N-acetyl-L-glutamate(2-) + Ornithine  (cytosol)
   Genes: 1116141.3.4553_17.peg

7. acetylglutamate kinase, EC 2.7.2.8
   N-acetyl-L-glutamate(2-) + ATP → N-acetyl-L-gamma-glutamyl phosphate(3-) + ADP  (cytosol)
   Genes: ECP02989421_RS22790

8. Adenosylmethionine Decarboxylase, EC 4.1.1.50
   S-Adenosyl-L-methionine + H+ → S-Adenosylmethioninamine + CO2  (cytosol)
   Genes: ECP02989421_RS01390

9. allophanate hydrolase, EC 3.5.1.54
   Allophanate + H2O + 3 H+ → 2 CO2 + 2 Ammonium  (cytosol)
   Genes: ECP02989421_RS06780 and ECP02989421_RS06775

10. amidase, EC 3.5.1.4
   4-Guanidinobutanamide + H2O → 4-Guanidinobutanoate + Ammonium  (cytosol)
   Genes: ECP02989421_RS02040

11. amidase, EC 3.5.1.4
   H2O + 2-Phenylacetamide → Ammonium + phenylacetate  (cytosol)
   Genes: ECP02989421_RS02040

12. amidase, EC 3.5.1.4
   Acetamide + H2O → Acetate + Ammonium  (cytosol)
   Genes: ECP02989421_RS02040

13. amidase, EC 3.5.1.4
   Acrylamide + H2O → acrylate + Ammonium  (cytosol)
   Genes: ECP02989421_RS02040

14. arginine decarboxylase, EC 4.1.1.19
   L-arginine + H+ → agmatinium(2+) + CO2  (cytosol)
   Genes: ECP02989421_RS23885 or ECP02989421_RS17015

15. agmatinase, EC 3.5.3.11
   agmatinium(2+) + H2O → Putrescine + Urea  (cytosol)
   Genes: ECP02989421_RS17010

16. Putrescine Transaminase, EC 2.6.1.29
   2-Oxoglutarate + Putrescine → 4-Aminobutanal + L-glutamate  (cytosol)
   Genes: ECP02989421_RS18720

17. Arginine succinyltransferase, EC 2.3.1.109
   L-arginine + Succinyl-CoA → CoA + H+ + N2-Succinyl-L-arginine  (cytosol)
   Genes: ECP02989421_RS04890

18. Succinylarginine dihydrolase, EC 2.6.1.69
   2 H2O + 2 H+ + N2-Succinyl-L-arginine → CO2 + 2 Ammonium + N2-Succinyl-L-ornithine  (cytosol)
   Genes: ECP02989421_RS04880

19. Succinylornithine transaminase, EC 2.6.1.81
   2-Oxoglutarate + N2-Succinyl-L-ornithine → L-glutamate + N2-Succinyl-L-glutamate 5-semialdehyde  (cytosol)
   Genes: ECP02989421_RS04895

20. Succinylglutamic semialdehyde dehydrogenase, EC 1.2.1.71
   H2O + NAD+ + N2-Succinyl-L-glutamate 5-semialdehyde → 2 H+ + NADH + N2-Succinyl-L-glutamate  (cytosol)
   Genes: ECP02989421_RS04885 or ECP02989421_RS29185

21. Succinylglutamate desuccinylase, EC 3.5.1.96
   H2O + N2-Succinyl-L-glutamate → L-glutamate + Succinate  (cytosol)
   Genes: ECP02989421_RS04875

22. Carbamate kinase
   ATP + CO2 + Ammonium → ADP + Carbamoyl phosphate + 2 H+  (cytosol)
   Genes: ECP02989421_RS02505 or ECP02989421_RS09805

23. L-Erythro-4-Hydroxyglutamate:2-Oxoglutarate Aminotransferase, EC 2.6.1.1
   2-Oxoglutarate + erythro-4-hydroxy-L-glutamate(1-) → 4-hydroxy-2-oxoglutarate(2-) + L-glutamate  (cytosol)
   Genes: ECP02989421_RS07925

24. 2-dehydro-3-deoxy-phosphogluconate aldolase, EC 4.1.2.14
   4-hydroxy-2-oxoglutarate(2-) ⇌ glyoxylate + Pyruvate  (cytosol)
   Genes: ECP02989421_RS05460 and ECP02989421_RS05460

25. gamma-glutamyl-gamma aminobutyric acid dehydrogenase, EC 1.2.1.-
   gamma-glutamyl-gamma-butyraldehyde + H2O + NADP+ ⇌ gamma-glutamyl-gamma aminobutyric acid + 2 H+ + NADPH  (cytosol)
   Genes: ECP02989421_RS10490

26. Gamma-glutamyl-gamma aminobutyric acid dehydrogenase, NAD, EC 1.2.1.-
   gamma-glutamyl-gamma-butyraldehyde + H2O + NAD+ ⇌ gamma-glutamyl-gamma aminobutyric acid + 2 H+ + NADH  (cytosol)
   Genes: ECP02989421_RS10490

27. methylthioadenosine nucleosidase, EC 3.2.2.16
   5-Methylthioadenosine + H2O → 5-Methylthio-D-ribose + Adenine  (cytosol)
   Genes: ECP02989421_RS01595 and ECP02989421_RS01595

28. L-ProlineNADP+ 5-oxidoreductase, EC 1.5.1.2
   NADP+ + L-proline ⇌ 1-Pyrroline-5-carboxylate + 2 H+ + NADPH  (cytosol)
   Genes: ECP02989421_RS02905

29. L-ProlineNAD+ 5-Oxidoreductase, EC 1.5.1.2, 1.5.99.8
   NAD+ + L-proline → 1-Pyrroline-5-carboxylate + 2 H+ + NADH  (cytosol)
   Genes: ECP02989421_RS02905

30. Proline Dehydrogenase, EC 1.5.-.-, 1.5.99.8
   FAD + L-proline → 1-Pyrroline-5-carboxylate + FADH2 + H+  (cytosol)
   Genes: ECP02989421_RS08350

31. Proline dehydrogenase (trans-4-Hydroxy-L-proline), EC 1.5.99.8
   trans-4-hydroxy-L-proline + FAD ⇌ L-1-Pyrroline-3-hydroxy-5-carboxylate + FADH2 + H+  (cytosol)
   Genes: ECP02989421_RS08350

32. Glutathionylspermidine amidase, EC 3.5.1.78
   Glutathionylspermidine + H2O → Reduced glutathione + Spermidine  (cytosol)
   Genes: ECP02989421_RS18295

33. Glutathionylspermidine synthetase, EC 6.3.1.8
   ATP + Reduced glutathione + Spermidine → ADP + Glutathionylspermidine + H+ + phosphate  (cytosol)
   Genes: ECP02989421_RS18295

34. Spermidine acetyltransferase, EC 2.3.1.57
   Acetyl-CoA + Spermidine → N(1)-acetylspermidinium(2+) + CoA + H+  (cytosol)
   Genes: ECP02989421_RS04035

35. Spermidine acetyltransferase (N8), EC 2.3.1.57, 2.6.1.29
   Acetyl-CoA + Spermidine → CoA + H+ + N(8)-acetylspermidinium(2+)  (cytosol)
   Genes: ECP02989421_RS04035